Path2Models BMID000000141983: Valine, leucine and isoleucine biosynthesis
Organism: Shewanella sp. (strain MR-7)
24 reactions and 27 genes.
The model assigns no subsystems; reactions are grouped by the KEGG pathway of their KEGG reaction, so a group may be only a fragment of its pathway. Arrows are two-way because the pipeline did not curate directions.

reaction | equation | compartment | EC | gene rule | PMID
R03898 | H2O + citraconate(2-) <-> D-erythro-3-methylmalate(2-) | intracellular | 4.2.1.35 | Shewmr7_0370 or Shewmr7_0371 | -
(2R,3S)-3-methylmalate:NAD+ oxidoreductase | NADH(2-) + CO(2) + 2-oxobutanoate <-> D-erythro-3-methylmalate(2-) + NAD(+) | intracellular | 1.1.1.85, 1.1.1.n5 | Shewmr7_0369 | -
L-leucine:NAD+ oxidoreductase (deaminating) | H(+) + NADH(2-) + NH4(+) + 4-methyl-2-oxopentanoate <-> L-leucine zwitterion + H2O + NAD(+) | intracellular | 1.4.1.9 | Shewmr7_1673 or Shewmr7_0310 or MetaCyc_GHW6_1757_MONOMER | -
L-Leucine:2-oxoglutarate aminotransferase | 4-methyl-2-oxopentanoate + L-glutamate <-> L-leucine zwitterion + 2-oxoglutarate | intracellular | 2.6.1.42, 2.6.1.6, 2.6.1.67 | Shewmr7_0310 or Shewmr7_1673 or MetaCyc_GHW6_329_MONOMER | -
L-Valine:2-oxoglutarate aminotransferase | 3-methyl-2-oxobutanoate + L-glutamate <-> L-valine zwitterion + 2-oxoglutarate | intracellular | 2.6.1.42, 2.6.1.6 | Shewmr7_0310 or Shewmr7_1673 or Shewmr7_1935 or MetaCyc_GHW6_329_MONOMER | -
L-Isoleucine:2-oxoglutarate aminotransferase | 2-oxoglutarate + L-isoleucine zwitterion <-> (S)-3-methyl-2-oxovalerate + L-glutamate | intracellular | 2.6.1.42, 2.6.1.67 | Shewmr7_0310 or Shewmr7_1673 or MetaCyc_GHW6_329_MONOMER | -
(R)-2,3-Dihydroxy-3-methylpentanoate hydro-lyase | H2O + (S)-3-methyl-2-oxovalerate <-> (2R,3R)-2,3-dihydroxy-3-methylpentanoate | intracellular | 4.2.1.9 | Shewmr7_1991 or Shewmr7_3662 or MetaCyc_GHW6_3798_MONOMER | -
(R)-2,3-Dihydroxy-3-methylpentanoate:NADP+ oxidoreductase (isomerizing) | H(+) + (R)-3-hydroxy-3-methyl-2-oxopentanoate + NADPH <-> (2R,3R)-2,3-dihydroxy-3-methylpentanoate + NADP(+) | intracellular | 1.1.1.86 | Shewmr7_3665 | -
(R)-2,3-Dihydroxy-3-methylbutanoate:NADP+ oxidoreductase (isomerizing) | H(+) + 3-hydroxy-3-methyl-2-oxobutanoate + NADPH <-> NADP(+) + 2,3-dihydroxy-3-methylbutanoate | intracellular | 1.1.1.86 | Shewmr7_3665 | -
2,3-Dihydroxy-3-methylbutanoate hydro-lyase | 2,3-dihydroxy-3-methylbutanoate <-> H2O + 3-methyl-2-oxobutanoate | intracellular | 4.2.1.9 | Shewmr7_1991 or Shewmr7_3662 or MetaCyc_GHW6_3798_MONOMER | -
acetyl-CoA:3-methyl-2-oxobutanoate C-acetyltransferase (thioester-hydrolysing, carboxymethyl-forming) | H2O + acetyl-CoA(4-) + 3-methyl-2-oxobutanoate <-> H(+) + CoA + (2S)-2-isopropylmalate(2-) | intracellular | 2.3.3.13, 4.1.3.12 | Shewmr7_0368 or MetaCyc_GHW6_387_MONOMER | -
2-Isopropylmalate hydro-lyase | (2S)-2-isopropylmalate(2-) <-> 2-isopropylmaleate(2-) + H2O | intracellular | 4.2.1.33 | Shewmr7_0370 or Shewmr7_0371 or MetaCyc_GHW6_389_MONOMER or MetaCyc_GHW6_390_MONOMER | -
3-Isopropylmalate hydro-lyase | (2R,3S)-3-isopropylmalate(2-) <-> 2-isopropylmaleate(2-) + H2O | intracellular | 4.2.1.33 | Shewmr7_0370 or Shewmr7_0371 or MetaCyc_GHW6_389_MONOMER or MetaCyc_GHW6_390_MONOMER | -
L-Valine:pyruvate aminotransferase | 3-methyl-2-oxobutanoate + L-alanine zwitterion <-> L-valine zwitterion + pyruvate | intracellular | 2.6.1.66 | Shewmr7_1935 or Shewmr7_0310 or Shewmr7_1673 | -
pyruvate:2-oxobutanoate acetaldehydetransferase (decarboxylating) | H(+) + 2-oxobutanoate + pyruvate <-> (S)-2-hydroxy-2-ethyl-3-oxobutanoate + CO(2) | intracellular | 2.2.1.6, 4.1.3.18 | Shewmr7_1829 or Shewmr7_1830 or Shewmr7_3663 or Shewmr7_3664 or MetaCyc_GHW6_1915_MONOMER or MetaCyc_GHW6_1916_MONOMER or MetaCyc_GHW6_3799_MONOMER or MetaCyc_GHW6_3800_MONOMER | -
(S)-2-Aceto-2-hydroxybutanoate:NADP+ oxidoreductase (isomerizing) | (S)-2-hydroxy-2-ethyl-3-oxobutanoate <-> (R)-3-hydroxy-3-methyl-2-oxopentanoate | intracellular | 1.1.1.86, 5.4.99.3 | Shewmr7_3665 | -
pyruvate:pyruvate acetaldehydetransferase (decarboxylating) | H(+) + 2 pyruvate <-> CO(2) + 2-acetyllactate | intracellular | 2.2.1.6, 4.1.3.18 | Shewmr7_1829 or Shewmr7_1830 or Shewmr7_3663 or Shewmr7_3664 or MetaCyc_GHW6_1915_MONOMER or MetaCyc_GHW6_1916_MONOMER or MetaCyc_GHW6_3799_MONOMER or MetaCyc_GHW6_3800_MONOMER | -
2-Acetolactate methylmutase | 3-hydroxy-3-methyl-2-oxobutanoate <-> 2-acetyllactate | intracellular | 1.1.1.86, 5.4.99.3 | Shewmr7_3665 | -
R01652 | H(+) + (2S)-2-isopropyl-3-oxosuccinate(2-) <-> CO(2) + 4-methyl-2-oxopentanoate | intracellular | 1.1.1.85 | Shewmr7_0369 | -
L-Valine:NAD+ oxidoreductase(deaminating) | H(+) + NADH(2-) + NH4(+) + 3-methyl-2-oxobutanoate <-> L-valine zwitterion + H2O + NAD(+) | intracellular | 1.4.1.23, 1.4.1.9 | Shewmr7_1673 or Shewmr7_0310 or Shewmr7_1935 | -
3-Isopropylmalate:NAD+ oxidoreductase | H(+) + NADH(2-) + (2S)-2-isopropyl-3-oxosuccinate(2-) <-> NAD(+) + (2R,3S)-3-isopropylmalate(2-) | intracellular | 1.1.1.85 | Shewmr7_0369 or MetaCyc_GHW6_388_MONOMER | -
L-Isoleucine:NAD+ oxidoreductase(deaminating) | H2O + L-isoleucine zwitterion + NAD(+) <-> H(+) + NADH(2-) + NH4(+) + (S)-3-methyl-2-oxovalerate | intracellular | 1.4.1.9 | Shewmr7_1673 or Shewmr7_0310 | -
L-threonine ammonia-lyase (2-oxobutanoate-forming) | NH4(+) + 2-oxobutanoate <-> L-threonine zwitterion | intracellular | 4.3.1.19 | Shewmr7_3661 or MetaCyc_GHW6_3797_MONOMER | -
(R)-2-Methylmalate hydro-lyase | H2O + citraconate(2-) <-> D-citramalate(2-) | intracellular | 4.2.1.35 | Shewmr7_0370 or Shewmr7_0371 | -

Genes: Shewmr7_3661, MetaCyc_GHW6_3797_MONOMER, Shewmr7_1673, Shewmr7_0310, MetaCyc_GHW6_1757_MONOMER, Shewmr7_1935, MetaCyc_GHW6_329_MONOMER, Shewmr7_0370, Shewmr7_0371, Shewmr7_0369, Shewmr7_3665, MetaCyc_GHW6_389_MONOMER, MetaCyc_GHW6_390_MONOMER, MetaCyc_GHW6_388_MONOMER, Shewmr7_0368, MetaCyc_GHW6_387_MONOMER, Shewmr7_1991, Shewmr7_3662, MetaCyc_GHW6_3798_MONOMER, Shewmr7_1829, Shewmr7_1830, Shewmr7_3663, Shewmr7_3664, MetaCyc_GHW6_1915_MONOMER, MetaCyc_GHW6_1916_MONOMER, MetaCyc_GHW6_3799_MONOMER, MetaCyc_GHW6_3800_MONOMER